Phosphatidylcholine Biosynthesis PC(20:3(8Z,11Z,14Z)/24:1(15Z)) (SMP0087099, PW088118)

Organism: Rattus norvegicus
Category: Metabolite Pathway / Metabolic
Propagated by homology from PW015578

Summary:
Phosphatidylcholines (PC) are a class of phospholipids that incorporate a phosphocholine headgroup into a diacylglycerol backbone. They are the most abundant phospholipid in eukaryotic cell membranes and has both structural and signalling roles. In eukaryotes, there exist two phosphatidylcholine biosynthesis pathways: the Kennedy pathway and the methylation pathway. The Kennedy pathway begins with the direct phosphorylation of free choline into phosphocholine followed by conversion into CDP-choline and subsequently phosphatidylcholine. It is the major synthesis route in animals. The methylation pathway involves the 3 successive methylations of phosphatidylethanolamine to form phosphatidylcholine. The first reaction of the Kennedy pathway involves the cytosol-localized enzyme choline/ethanolamine kinase catalyzing the conversion of choline into phosphocholine. Second, choline-phosphate cytidylyltransferase, localized to the endoplasmic reticulum membrane, catalyzes the conversion of phosphocholine to CDP-choline. Last, choline/ethanolaminephosphotransferase catalyzes phosphatidylcholine biosynthesis from CDP-choline. It requires either magnesium or manganese ions as cofactors. A parallel Kennedy pathway forms phosphatidylethanolamine from ethanolamine - the only difference being a different enzyme, ethanolamine-phosphate cytidylyltransferase, catalyzing the second step. Phosphatidylethanolamine is also synthesized from phosphatidylserine in the mitochondrial membrane by phosphatidylserine decarboxylase. Phosphatidylethanolamine funnels into the methylation pathway in which phosphatidylethanolamine N-methyltransferase (PEMT) then catalyzes three sequential N-methylation steps to convert phosphatidylethanolamine to phosphatidylcholine. PEMT uses S-adenosyl-L-methionine as a methyl donor.

Reactions and transport:
1. PS(20:3(8Z,11Z,14Z)/24:1(15Z)) => PE(20:3(8Z,11Z,14Z)/24:1(15Z)) + Carbon dioxide; catalyst: Phosphatidylserine decarboxylase proenzyme, mitochondrial (Pisd)
2. Transport: PE(20:3(8Z,11Z,14Z)/24:1(15Z)) [Mitochondrial Inner Membrane] => PE(20:3(8Z,11Z,14Z)/24:1(15Z)) [Mitochondrial membrane]
3. Transport: PE(20:3(8Z,11Z,14Z)/24:1(15Z)) [Endoplasmic Reticulum Membrane] => PE(20:3(8Z,11Z,14Z)/24:1(15Z)) [Mitochondrial membrane]
4. PE(20:3(8Z,11Z,14Z)/24:1(15Z)) + S-Adenosylmethionine => S-Adenosylhomocysteine + PE-NMe(20:3(8Z,11Z,14Z)/24:1(15Z)); catalyst: Phosphatidylethanolamine N-methyltransferase (Pemt)
5. PE-NMe(20:3(8Z,11Z,14Z)/24:1(15Z)) + S-Adenosylmethionine => S-Adenosylhomocysteine + PE-NMe2(20:3(8Z,11Z,14Z)/24:1(15Z)); catalyst: Phosphatidylethanolamine N-methyltransferase (Pemt); EC 2.1.1.71
6. PE-NMe2(20:3(8Z,11Z,14Z)/24:1(15Z)) + S-Adenosylmethionine => S-Adenosylhomocysteine + PC(20:3(8Z,11Z,14Z)/24:1(15Z)); catalyst: Phosphatidylethanolamine N-methyltransferase (Pemt); EC 2.1.1.71
7. Transport: PC(20:3(8Z,11Z,14Z)/24:1(15Z)) [Endoplasmic Reticulum Membrane] => PC(20:3(8Z,11Z,14Z)/24:1(15Z)) [Mitochondrial membrane]
8. Ethanolamine + Adenosine triphosphate => Adenosine diphosphate + Hydrogen Ion + O-Phosphoethanolamine; catalyst: Choline/ethanolamine kinase (Chka); EC 2.7.1.82
9. Cytidine triphosphate + O-Phosphoethanolamine => CDP-Ethanolamine + Pyrophosphate; catalyst: Ethanolamine-phosphate cytidylyltransferase (Pcyt2); EC 2.7.7.14
10. CDP-Ethanolamine + DG(20:3(8Z,11Z,14Z)/24:1(15Z)/0:0) => Cytidine monophosphate + PE(20:3(8Z,11Z,14Z)/24:1(15Z)); catalyst: Cholinephosphotransferase 1 (Chpt1)
11. Choline + Adenosine triphosphate => Adenosine diphosphate + Phosphorylcholine; catalyst: Choline/ethanolamine kinase (Chka)
12. Cytidine triphosphate + Phosphorylcholine => CDP-Choline + Pyrophosphate; catalyst: Choline-phosphate cytidylyltransferase (Pcyt1a); EC 2.7.7.15
13. DG(20:3(8Z,11Z,14Z)/24:1(15Z)/0:0) + CDP-Choline => Cytidine monophosphate + Hydrogen Ion + PC(20:3(8Z,11Z,14Z)/24:1(15Z)); catalyst: Cholinephosphotransferase 1 (Chpt1)

Proteins:
Phosphatidylethanolamine N-methyltransferase (Pemt, Q08388); Phosphatidylserine decarboxylase proenzyme, mitochondrial (Pisd, D3ZAW2); Choline-phosphate cytidylyltransferase A (Pcyt1a, P19836); Ethanolamine-phosphate cytidylyltransferase (Pcyt2, O88637); Choline kinase alpha (Chka, Q01134); Cholinephosphotransferase 1 (Chpt1, Q66H21)

Metabolites:
Adenosine diphosphate; Adenosine triphosphate; CDP-Choline; CDP-Ethanolamine; Carbon dioxide; Choline; Cytidine monophosphate; Cytidine triphosphate; DG(20:3(8Z,11Z,14Z)/24:1(15Z)/0:0); Ethanolamine; Hydrogen Ion; O-Phosphoethanolamine; PC(20:3(8Z,11Z,14Z)/24:1(15Z)); PE(20:3(8Z,11Z,14Z)/24:1(15Z)); PE-NMe(20:3(8Z,11Z,14Z)/24:1(15Z)); PE-NMe2(20:3(8Z,11Z,14Z)/24:1(15Z)); PS(20:3(8Z,11Z,14Z)/24:1(15Z)); Phosphorylcholine; Pyrophosphate; S-Adenosylhomocysteine; S-Adenosylmethionine

References:
PMID 10493918, PMID 15489334, PMID 22673903, PMID 2166941, PMID 8381041